Exopolysaccharide biosynthesis - Arthrobacter sp. Rue61a
KEGG pathway arr00543
Organism: Arthrobacter sp. Rue61a (Prokaryotes > Bacteria > Actinomycetota > Arthrobacter)
Derived from the reference map by orthology, which does not show that the pathway is active here.
Class: Metabolism > Glycan biosynthesis and metabolism

[Genes]
  ARUE_c33090: putative serine O-acetyltransferase [K03819; EC 2.3.1.-]
  wecA (ARUE_c27590): putative undecaprenyl-phosphate alpha-N-acetylglucosaminyl 1-phosphate transferase WecA [K02851; EC 2.7.8.33, 2.7.8.35]
  ARUE_c07150: putative family 2 glycosyltransferase [K11936; EC 2.4.1.-]
  ARUE_c35730: glycosyl transferase domain, group 2 family protein [K11936; EC 2.4.1.-]
  nifP (ARUE_c25720): putative serine acetyltransferase NifP [K00640; EC 2.3.1.30]
